46503.2312 (emmamglass/PATHGENN): Starch and sucrose metabolism
Organism: Parabacteroides merdae
11 reactions and 31 genes.
The model file names no subsystems; reactions are grouped by the subsystem or pathway that their identifiers have in BiGG, VMH, KEGG or MetaCyc, so a group may be only a fragment of its pathway.
Identifiers like gwc:GWCH70_2617 are KEGG genes, often of other species, which seem to stand in for this genome's matching genes.

- UDPglucuronate <=> UDPgalacturonate in the cytosol. UDP glucuronic epimerase (EC 5.1.3.6), encoded by gwc:GWCH70_2617 or deo:CAY53_10930.
- Glucose-1-phosphate + Amylose <=> Starch + Phosphate in the cytosol. 1,4-alpha-D-Glucan:orthophosphate alpha-D-glucosyltransferase (EC 2.4.1.1), encoded by parc:CI960_03120 or osp:Odosp_0296 or parc:CI960_15645 or plen:EIM92_01725.
- Maltose + H2O <=> 2 ALPHA-D-GLUCOSE in the cytosol. maltose glucohydrolase (EC 3.2.1.20), encoded by bfb:VU15_05805 or hor:Hore_19090 or parc:CI960_12325 or arb:A9P82_00655 or bis:DXK01_004960 or alo:CRK57371 or cmr:Cycma_1863 or pmuc:ING2E5A_0905.
- H2O + Sucrose <=> ALPHA-D-GLUCOSE + FRUCTOSE in the cytosol. R06088 (EC 3.2.1.20, 3.2.1.26, 3.2.1.48), encoded by bfb:VU15_05805 or stea:C0679_02545 or hor:Hore_19090 or parc:CI960_12325 or arb:A9P82_00655 or bis:DXK01_004960 or alo:CRK57371 or cmr:Cycma_1863 or pmuc:ING2E5A_0905.
- FRUCTOSE + ATP <=> ADP + H+ + 6-O-phosphonato-beta-D-fructofuranose in the cytosol. Hexokinase (EC 2.7.1.1, 2.7.1.4), encoded by parc:CI960_11660 or pdi:BDI_3374 or pdi:BDI_2901 or bme:BMEI1779.
- beta-D-Glucose 1-phosphate <=> beta-D-Glucose 6-phosphate in the cytosol. beta-D-Glucose 1-phosphate 1,6-phosphomutase (EC 5.4.2.6), encoded by dys:G7050_16085 or osp:Odosp_1467.
- 6-Phosphosucrose + H2O <=> D-glucose-6-phosphate + D-Fructose in the cytosol. Beta-Fructofuranosidase (EC 3.2.1.26), encoded by stea:C0679_02545.
- D-Glucoside + H2O <=> ROH + D-Glucose in the cytosol. D-Glucoside glucohydrolase (EC 3.2.1.21), encoded by bfs:BF9343_2818 or cja:CJA_1140 or salh:HMF8227_00894 or scn:Solca_2759 or parc:CI960_09755 or cell:CBR65_08560 or bvs:BARVI_10635 or dys:G7050_11220.
- CELB + H2O <=> 2 beta-D-Glucose in the cytosol. Cellobiose Glucohydrolase (EC 3.2.1.21), encoded by bfs:BF9343_2818 or cja:CJA_1140 or salh:HMF8227_00894 or scn:Solca_2759 or parc:CI960_09755 or cell:CBR65_08560 or bvs:BARVI_10635 or dys:G7050_11220.
- UDP-glucose + 6-O-phosphonato-alpha-D-glucopyranose <=> Trehalose 6-phosphate + UDP in the cytosol. Udpglucose:D-Glucose-6-Phosphate 1-Alpha-D-Glucosyltransferase, Nucleus (EC 2.4.1.15), encoded by pdi:BDI_3927 or parc:CI960_02805.
- H2O + Trehalose 6-phosphate <=> TRHL + Phosphate in the cytosol. R06228 (EC 3.1.3.12), encoded by pdi:BDI_3927 or parc:CI960_02805.

Genes: gwc:GWCH70_2617, deo:CAY53_10930, parc:CI960_03120, osp:Odosp_0296, parc:CI960_15645, plen:EIM92_01725, parc:CI960_11660, pdi:BDI_3374, pdi:BDI_2901, bme:BMEI1779, bfb:VU15_05805, hor:Hore_19090, parc:CI960_12325, arb:A9P82_00655, bis:DXK01_004960, alo:CRK57371, cmr:Cycma_1863, pmuc:ING2E5A_0905, stea:C0679_02545, dys:G7050_16085, osp:Odosp_1467, bfs:BF9343_2818, cja:CJA_1140, salh:HMF8227_00894, scn:Solca_2759, parc:CI960_09755, cell:CBR65_08560, bvs:BARVI_10635, dys:G7050_11220, pdi:BDI_3927, parc:CI960_02805